One subsystem of MGYG000315127.gff (ParkinsonLab/ChickenGIT_modeling), a genome-scale metabolic model of an organism or community that the file does not name: 24 reactions and 1 gene.

1. 2,5-dioxopentanoate:NADP+ 5-oxidoreductase, EC 1.2.1.3, 1.1.1.70
   H2O + NADP + 2,5-Dioxopentanoate <=> 2 H+ + NADPH + 2-Oxoglutarate  (cytosol)
   Genes: MGYG000315127_13_36940_38364
   KEGG R00264; MetaNetX MNXR106443

2. Acetaldehyde:NAD+ oxidoreductase, EC 1.2.1.3, 1.1.1.70
   H2O + NAD + Acetaldehyde => 2 H+ + NADH + Acetate  (cytosol)
   Genes: MGYG000315127_13_36940_38364
   KEGG R00710; MetaNetX MNXR95749

3. 3-aminopropanal:NAD+ oxidoreductase, EC 1.2.1.19, 1.5.1.35
   2 H+ + NADH + beta-Alanine <=> H2O + NAD + 3-Aminopropanal  (cytosol)
   Genes: MGYG000315127_13_36940_38364
   KEGG R00904; MetaNetX MNXR95748

4. D-Glyceraldehyde:NAD+ oxidoreductase, EC 1.2.1.3, 1.1.1.70
   H2O + NAD + D-Glyceraldehyde => 2 H+ + NADH + Glycerate  (cytosol)
   Genes: MGYG000315127_13_36940_38364
   KEGG R01752; MetaNetX MNXR100310

5. 4-Aminobutyraldehyde:NAD+ oxidoreductase, EC 1.2.1.3, 1.1.1.70
   H2O + NADP + 4-Aminobutanal => 2 H+ + NADPH + GABA  (cytosol)
   Genes: MGYG000315127_13_36940_38364
   KEGG R01986; MetaNetX MNXR94991

6. 4-aminobutanal:NAD+ 1-oxidoreductase, EC 1.2.1.19, 1.5.1.35
   H2O + NAD + 4-Aminobutanal => 2 H+ + NADH + GABA  (cytosol)
   Genes: MGYG000315127_13_36940_38364
   KEGG R02549; MetaNetX MNXR95191

7. Indole-3-acetaldehyde:NAD+ oxidoreductase, EC 1.2.1.3, 1.1.1.70
   H2O + NAD + Indoleacetaldehyde <=> 2 H+ + NADH + Indoleacetate  (cytosol)
   Genes: MGYG000315127_13_36940_38364
   KEGG R02678; MetaNetX MNXR95744

8. 4-Hydroxyphenylacetaldehyde:NAD+ oxidoreductase, EC 1.2.1.29
   H2O + NAD + 4-Hydroxyphenylacetaldehyde <=> 2 H+ + NADH + 4-Hydroxyphenylacetate  (cytosol)
   Genes: MGYG000315127_13_36940_38364
   MetaNetX MNXR95004

9. 2-Propyn-1-al:NAD+ oxidoreductase, EC 1.2.1.3, 1.1.1.70
   H2O + NAD + 2-Propyn-1-al <=> 2 H+ + NADH + Propynoate  (cytosol)
   Genes: MGYG000315127_13_36940_38364
   KEGG R02940; MetaNetX MNXR107839

10. D-Glucuronolactone:NAD+ oxidoreductase, EC 1.2.1.3, 1.1.1.70
   2 H2O + NAD + Glucurone => 3 H+ + NADH + D-Glucarate  (cytosol)
   Genes: MGYG000315127_13_36940_38364
   KEGG R02957; MetaNetX MNXR95753

11. 4-Trimethylammoniobutanal:NAD+ 1-oxidoreductase, EC 1.2.1.3, 1.1.1.70
   H2O + NAD + 4-Trimethylammoniobutanal <=> 2 H+ + NADH + gamma-butyrobetaine  (cytosol)
   Genes: MGYG000315127_13_36940_38364
   KEGG R03283; MetaNetX MNXR108074

12. 3,4-Dihydroxyphenylacetaldehyde:NAD+ oxidoreductase, EC 1.2.1.3, 1.1.1.70
   H2O + NAD + Protocatechuatealdehyde <=> 2 H+ + NADH + Homoprotocatechuate  (cytosol)
   Genes: MGYG000315127_13_36940_38364
   KEGG R03300; MetaNetX MNXR94831

13. (S)-Methylmalonate semialdehyde:NAD+ oxidoreductase, EC 1.2.1.3, 1.1.1.70
   H2O + NAD + 3-Oxo-2-methylpropanoate <=> 2 H+ + NADH + Methylmalonate  (cytosol)
   Genes: MGYG000315127_13_36940_38364

14. Imidazole acetaldehyde:NAD+ oxidoreductase, EC 1.2.1.3, 1.1.1.70
   H2O + NAD + Imidazole acetaldehyde <=> 2 H+ + NADH + 4-Imidazoleacetate  (cytosol)
   Genes: MGYG000315127_13_36940_38364
   KEGG R04065; MetaNetX MNXR95745

15. 3alpha,7alpha-Dihydroxy-5beta-cholestan-26-al:NAD+ oxidoreductase, EC 1.2.1.3, 1.1.1.70
   H2O + NAD + 3alpha,7alpha-Dihydroxy-5beta-cholestan-26-al <=> 2 H+ + NADH + 3alpha,7alpha-Dihydroxy-5beta-cholestanate  (cytosol)
   Genes: MGYG000315127_13_36940_38364
   KEGG R04506; MetaNetX MNXR108934

16. 3,4-Dihydroxymandelaldehyde:NAD+ oxidoreductase, EC 1.2.1.3, 1.1.1.70
   H2O + NAD + 3,4-Dihydroxymandelaldehyde <=> 2 H+ + NADH + Dihydroxymandelic acid  (cytosol)
   Genes: MGYG000315127_13_36940_38364
   KEGG R04882; MetaNetX MNXR109188

17. 3-Methoxy-4-hydroxyphenylglycolaldehyde:NAD+ oxidoreductase, EC 1.2.1.3, 1.1.1.70
   H2O + NAD + 3-Methoxy-4-hydroxyphenylglycolaldehyde <=> 2 H+ + NADH + Vanillylmandelic acid  (cytosol)
   Genes: MGYG000315127_13_36940_38364
   KEGG R04891; MetaNetX MNXR109196

18. 5-Hydroxyindoleacetaldehyde:NAD+ oxidoreductase, EC 1.2.1.3, 1.1.1.70
   H2O + NAD + 5-Hydroxyindoleacetaldehyde <=> 2 H+ + NADH + 5-Hydroxyindoleacetate  (cytosol)
   Genes: MGYG000315127_13_36940_38364
   KEGG R04903; MetaNetX MNXR109205

19. N4-Acetylaminobutanal:NAD+ oxidoreductase, EC 1.2.1.3, 1.1.1.70
   H2O + NAD + N4-Acetylaminobutanal <=> 2 H+ + NADH + 4-Acetamidobutanoate  (cytosol)
   Genes: MGYG000315127_13_36940_38364
   KEGG R05050; MetaNetX MNXR101805

20. Chloroacetaldehyde:NAD+ oxidoreductase, EC 1.2.1.3, 1.1.1.70
   H2O + NAD + 2-Chloroethanal <=> 2 H+ + NADH + Chloroacetic acid  (cytosol)
   Genes: MGYG000315127_13_36940_38364
   KEGG R05286; MetaNetX MNXR109457

21. Aldehyde:NAD+ oxidoreductase, EC 1.2.1.3, 1.1.1.70
   H2O + NAD + Perillaldehyde <=> 2 H+ + NADH + Perillic acid  (cytosol)
   Genes: MGYG000315127_13_36940_38364
   KEGG R06366; MetaNetX MNXR110183

22. 1-octanal dehydrogenase (NAD+), EC 1.2.1.3, 1.1.1.70
   H2O + NAD + octanal <=> 2 H+ + NADH + octanoate  (cytosol)
   Genes: MGYG000315127_13_36940_38364
   MetaNetX MNXR95760

23. fatty aldehyde dehydrogenase, EC 1.2.1.3, 1.1.1.70
   H2O + NAD + 1-Octanal <=> 2 H+ + NADH + octanoate  (cytosol)
   Genes: MGYG000315127_13_36940_38364

24. 3-Butyn-1-al:NAD+ oxidoreductase, EC 1.2.1.3, 1.1.1.70
   H2O + NAD + 3-Butyn-1-al <=> 2 H+ + NADH + 3-Butynoate  (cytosol)
   Genes: MGYG000315127_13_36940_38364

Subsystem: aromatic biogenic amine degradation (bacteria)